A KEGG organism pathway
Organism: Bacillus licheniformis DSM 13 = ATCC 14580 (Prokaryotes > Bacteria > Bacilli > Bacillus)
Genes are placed on KEGG's reference pathway by orthology. The organism may not use every step.

[Reactions]
- 4-Methylcatechol => 2-Hydroxy-5-methyl-cis,cis-muconic semialdehyde. 4-Methylcatechol + Oxygen <=> 2-Hydroxy-5-methyl-cis,cis-muconic semialdehyde (R05295, EC 1.13.11.2). Catalysed by catechol 2,3-dioxygenase: catE (BLi00862).
- 2-Hydroxy-5-methyl-cis,cis-muconic semialdehyde => 2-Hydroxy-5-methyl-cis,cis-muconate. 2-Hydroxy-5-methyl-cis,cis-muconic semialdehyde + NAD+ + H2O <=> 2-Hydroxy-5-methyl-cis,cis-muconate + NADH + H+ (R05353, EC 1.2.1.85). Catalysed by aminomuconate-semialdehyde/2-hydroxymuconate-6-semialdehyde dehydrogenase: dmpC (BLi03994).
- 2-Hydroxy-5-methyl-cis,cis-muconate <=> 2-Oxo-5-methyl-cis-muconate (R05389, EC 5.3.2.6). Catalysed by 4-oxalocrotonate tautomerase: ywhB (BLi03980), BLi03992.
- 2-Oxo-5-methyl-cis-muconate => 2-Hydroxy-cis-hex-2,4-dienoate. 2-Oxo-5-methyl-cis-muconate <=> 2-Hydroxy-cis-hex-2,4-dienoate + CO2 (R05374, EC 4.1.1.77). Catalysed by 2-oxo-3-hexenedioate decarboxylase: xylI (BLi03993).
- 2,3-Dihydroxytoluene => 2-Hydroxy-6-keto-2,4-heptadienoate. 2,3-Dihydroxytoluene + Oxygen <=> 2-Hydroxy-6-keto-2,4-heptadienoate (R04089, EC 1.13.11.2). Catalysed by catechol 2,3-dioxygenase: catE.

The pathway described above: Xylene degradation - Bacillus licheniformis DSM 13 = ATCC 14580
KEGG pathway bld00622
Class: Metabolism > Xenobiotics biodegradation and metabolism
